ecModel (SysBioChalmers/EnzymeConstrained_humanModels): Reactions with no subsystem (part 3 of 4)
Organism: Homo sapiens
1879 reactions and 1879 genes.

949. prot_Q11201_exchange
   -> prot_Q11201  (extracellular)
   Genes: ST3GAL1

950. prot_Q11203_exchange
   -> prot_Q11203  (extracellular)
   Genes: ST3GAL3

951. prot_Q11206_exchange
   -> prot_Q11206  (extracellular)
   Genes: ST3GAL4

952. prot_Q12769_exchange
   -> prot_Q12769  (extracellular)
   Genes: NUP160

953. prot_Q12851_exchange
   -> prot_Q12851  (extracellular)
   Genes: MAP4K2

954. prot_Q12852_exchange
   -> prot_Q12852  (extracellular)
   Genes: MAP3K12

955. prot_Q12882_exchange
   -> prot_Q12882  (extracellular)
   Genes: DPYD

956. prot_Q12887_exchange
   -> prot_Q12887  (extracellular)
   Genes: COX10

957. prot_Q12891_exchange
   -> prot_Q12891  (extracellular)
   Genes: HYAL2

958. prot_Q12913_exchange
   -> prot_Q12913  (extracellular)
   Genes: PTPRJ

959. prot_Q12923_exchange
   -> prot_Q12923  (extracellular)
   Genes: PTPN13

960. prot_Q12974_exchange
   -> prot_Q12974  (extracellular)
   Genes: PTP4A2

961. prot_Q13011_exchange
   -> prot_Q13011  (extracellular)
   Genes: ECH1

962. prot_Q13043_exchange
   -> prot_Q13043  (extracellular)
   Genes: STK4

963. prot_Q13057_exchange
   -> prot_Q13057  (extracellular)
   Genes: COASY

964. prot_Q13115_exchange
   -> prot_Q13115  (extracellular)
   Genes: DUSP4

965. prot_Q13123_exchange
   -> prot_Q13123  (extracellular)
   Genes: IK

966. prot_Q13126_exchange
   -> prot_Q13126  (extracellular)
   Genes: MTAP

967. prot_Q13131_exchange
   -> prot_Q13131  (extracellular)
   Genes: PRKAA1

968. prot_Q13153_exchange
   -> prot_Q13153  (extracellular)
   Genes: PAK1

969. prot_Q13163_exchange
   -> prot_Q13163  (extracellular)
   Genes: MAP2K5

970. prot_Q13164_exchange
   -> prot_Q13164  (extracellular)
   Genes: MAPK7

971. prot_Q13177_exchange
   -> prot_Q13177  (extracellular)
   Genes: PAK2

972. prot_Q13188_exchange
   -> prot_Q13188  (extracellular)
   Genes: STK3

973. prot_Q13232_exchange
   -> prot_Q13232  (extracellular)
   Genes: NME3

974. prot_Q13233_exchange
   -> prot_Q13233  (extracellular)
   Genes: MAP3K1

975. prot_Q13315_exchange
   -> prot_Q13315  (extracellular)
   Genes: ATM

976. prot_Q13363_exchange
   -> prot_Q13363  (extracellular)
   Genes: CTBP1

977. prot_Q13393_exchange
   -> prot_Q13393  (extracellular)
   Genes: PLD1

978. prot_Q13418_exchange
   -> prot_Q13418  (extracellular)
   Genes: ILK

979. prot_Q13423_exchange
   -> prot_Q13423  (extracellular)
   Genes: NNT

980. prot_Q13464_exchange
   -> prot_Q13464  (extracellular)
   Genes: ROCK1

981. prot_Q13488_exchange
   -> prot_Q13488  (extracellular)
   Genes: TCIRG1

982. prot_Q13496_exchange
   -> prot_Q13496  (extracellular)
   Genes: MTM1

983. prot_Q13510_exchange
   -> prot_Q13510  (extracellular)
   Genes: ASAH1

984. prot_Q13523_exchange
   -> prot_Q13523  (extracellular)
   Genes: PRP4K

985. prot_Q13535_exchange
   -> prot_Q13535  (extracellular)
   Genes: ATR

986. prot_Q13546_exchange
   -> prot_Q13546  (extracellular)
   Genes: RIPK1

987. prot_Q13555_exchange
   -> prot_Q13555  (extracellular)
   Genes: CAMK2G

988. prot_Q13557_exchange
   -> prot_Q13557  (extracellular)
   Genes: CAMK2D

989. prot_Q13564_exchange
   -> prot_Q13564  (extracellular)
   Genes: NAE1

990. prot_Q13572_exchange
   -> prot_Q13572  (extracellular)
   Genes: ITPK1

991. prot_Q13574_exchange
   -> prot_Q13574  (extracellular)
   Genes: DGKZ

992. prot_Q13613_exchange
   -> prot_Q13613  (extracellular)
   Genes: MTMR1

993. prot_Q13614_exchange
   -> prot_Q13614  (extracellular)
   Genes: MTMR2

994. prot_Q13615_exchange
   -> prot_Q13615  (extracellular)
   Genes: MTMR3

995. prot_Q13627_exchange
   -> prot_Q13627  (extracellular)
   Genes: DYRK1A

996. prot_Q13630_exchange
   -> prot_Q13630  (extracellular)
   Genes: GFUS

997. prot_Q13705_exchange
   -> prot_Q13705  (extracellular)
   Genes: ACVR2B

998. prot_Q13724_exchange
   -> prot_Q13724  (extracellular)
   Genes: MOGS

999. prot_Q13825_exchange
   -> prot_Q13825  (extracellular)
   Genes: AUH

1000. prot_Q13873_exchange
   -> prot_Q13873  (extracellular)
   Genes: BMPR2

1001. prot_Q13882_exchange
   -> prot_Q13882  (extracellular)
   Genes: PTK6

1002. prot_Q13907_exchange
   -> prot_Q13907  (extracellular)
   Genes: IDI1

1003. prot_Q13946_exchange
   -> prot_Q13946  (extracellular)
   Genes: PDE7A

1004. prot_Q14004_exchange
   -> prot_Q14004  (extracellular)
   Genes: CDK13

1005. prot_Q14061_exchange
   -> prot_Q14061  (extracellular)
   Genes: COX17

1006. prot_Q14164_exchange
   -> prot_Q14164  (extracellular)
   Genes: IKBKE

1007. prot_Q14181_exchange
   -> prot_Q14181  (extracellular)
   Genes: POLA2

1008. prot_Q14296_exchange
   -> prot_Q14296  (extracellular)
   Genes: FASTK

1009. prot_Q14353_exchange
   -> prot_Q14353  (extracellular)
   Genes: GAMT

1010. prot_Q14376_exchange
   -> prot_Q14376  (extracellular)
   Genes: GALE

1011. prot_Q14435_exchange
   -> prot_Q14435  (extracellular)
   Genes: GALNT3

1012. prot_Q14442_exchange
   -> prot_Q14442  (extracellular)
   Genes: PIGH

1013. prot_Q14534_exchange
   -> prot_Q14534  (extracellular)
   Genes: SQLE

1014. prot_Q14642_exchange
   -> prot_Q14642  (extracellular)
   Genes: INPP5A

1015. prot_Q14680_exchange
   -> prot_Q14680  (extracellular)
   Genes: MELK

1016. prot_Q14693_exchange
   -> prot_Q14693  (extracellular)
   Genes: LPIN1

1017. prot_Q14697_exchange
   -> prot_Q14697  (extracellular)
   Genes: GANAB

1018. prot_Q14739_exchange
   -> prot_Q14739  (extracellular)
   Genes: LBR

1019. prot_Q14914_exchange
   -> prot_Q14914  (extracellular)
   Genes: PTGR1

1020. prot_Q15005_exchange
   -> prot_Q15005  (extracellular)
   Genes: SPCS2

1021. prot_Q15034_exchange
   -> prot_Q15034  (extracellular)
   Genes: HERC3

1022. prot_Q15046_exchange
   -> prot_Q15046  (extracellular)
   Genes: KARS1

1023. prot_Q15047_exchange
   -> prot_Q15047  (extracellular)
   Genes: SETDB1

1024. prot_Q15054_exchange
   -> prot_Q15054  (extracellular)
   Genes: POLD3

1025. prot_Q15067_exchange
   -> prot_Q15067  (extracellular)
   Genes: ACOX1

1026. prot_Q15102_exchange
   -> prot_Q15102  (extracellular)
   Genes: PAFAH1B3

1027. prot_Q15118_exchange
   -> prot_Q15118  (extracellular)
   Genes: PDK1

1028. prot_Q15119_exchange
   -> prot_Q15119  (extracellular)
   Genes: PDK2

1029. prot_Q15120_exchange
   -> prot_Q15120  (extracellular)
   Genes: PDK3

1030. prot_Q15125_exchange
   -> prot_Q15125  (extracellular)
   Genes: EBP

1031. prot_Q15126_exchange
   -> prot_Q15126  (extracellular)
   Genes: PMVK

1032. prot_Q15131_exchange
   -> prot_Q15131  (extracellular)
   Genes: CDK10

1033. prot_Q15165_exchange
   -> prot_Q15165  (extracellular)
   Genes: PON2

1034. prot_Q15181_exchange
   -> prot_Q15181  (extracellular)
   Genes: PPA1

1035. prot_Q15185_exchange
   -> prot_Q15185  (extracellular)
   Genes: PTGES3

1036. prot_Q15208_exchange
   -> prot_Q15208  (extracellular)
   Genes: STK38

1037. prot_Q15262_exchange
   -> prot_Q15262  (extracellular)
   Genes: PTPRK

1038. prot_Q15392_exchange
   -> prot_Q15392  (extracellular)
   Genes: DHCR24

1039. prot_Q15418_exchange
   -> prot_Q15418  (extracellular)
   Genes: RPS6KA1

1040. prot_Q15569_exchange
   -> prot_Q15569  (extracellular)
   Genes: TESK1

1041. prot_Q15678_exchange
   -> prot_Q15678  (extracellular)
   Genes: PTPN14

1042. prot_Q15738_exchange
   -> prot_Q15738  (extracellular)
   Genes: NSDHL

1043. prot_Q15759_exchange
   -> prot_Q15759  (extracellular)
   Genes: MAPK11

1044. prot_Q15800_exchange
   -> prot_Q15800  (extracellular)
   Genes: MSMO1

1045. prot_Q15831_exchange
   -> prot_Q15831  (extracellular)
   Genes: STK11

1046. prot_Q15910_exchange
   -> prot_Q15910  (extracellular)
   Genes: EZH2

1047. prot_Q16134_exchange
   -> prot_Q16134  (extracellular)
   Genes: ETFDH

1048. prot_Q16222_exchange
   -> prot_Q16222  (extracellular)
   Genes: UAP1

1049. prot_Q16394_exchange
   -> prot_Q16394  (extracellular)
   Genes: EXT1

1050. prot_Q16512_exchange
   -> prot_Q16512  (extracellular)
   Genes: PKN1

1051. prot_Q16513_exchange
   -> prot_Q16513  (extracellular)
   Genes: PKN2

1052. prot_Q16539_exchange
   -> prot_Q16539  (extracellular)
   Genes: MAPK14

1053. prot_Q16566_exchange
   -> prot_Q16566  (extracellular)
   Genes: CAMK4

1054. prot_Q16584_exchange
   -> prot_Q16584  (extracellular)
   Genes: MAP3K11

1055. prot_Q16595_exchange
   -> prot_Q16595  (extracellular)
   Genes: FXN

1056. prot_Q16635_exchange
   -> prot_Q16635  (extracellular)
   Genes: TAFAZZIN

1057. prot_Q16644_exchange
   -> prot_Q16644  (extracellular)
   Genes: MAPKAPK3

1058. prot_Q16659_exchange
   -> prot_Q16659  (extracellular)
   Genes: MAPK6

1059. prot_Q16667_exchange
   -> prot_Q16667  (extracellular)
   Genes: CDKN3

1060. prot_Q16678_exchange
   -> prot_Q16678  (extracellular)
   Genes: CYP1B1

1061. prot_Q16690_exchange
   -> prot_Q16690  (extracellular)
   Genes: DUSP5

1062. prot_Q16698_exchange
   -> prot_Q16698  (extracellular)
   Genes: DECR1

1063. prot_Q16706_exchange
   -> prot_Q16706  (extracellular)
   Genes: MAN2A1

1064. prot_Q16718_exchange
   -> prot_Q16718  (extracellular)
   Genes: NDUFA5

1065. prot_Q16719_exchange
   -> prot_Q16719  (extracellular)
   Genes: KYNU

1066. prot_Q16739_exchange
   -> prot_Q16739  (extracellular)
   Genes: UGCG

1067. prot_Q16760_exchange
   -> prot_Q16760  (extracellular)
   Genes: DGKD

1068. prot_Q16762_exchange
   -> prot_Q16762  (extracellular)
   Genes: TST

1069. prot_Q16773_exchange
   -> prot_Q16773  (extracellular)
   Genes: KYAT1

1070. prot_Q16774_exchange
   -> prot_Q16774  (extracellular)
   Genes: GUK1

1071. prot_Q16775_exchange
   -> prot_Q16775  (extracellular)
   Genes: HAGH

1072. prot_Q16795_exchange
   -> prot_Q16795  (extracellular)
   Genes: NDUFA9

1073. prot_Q16798_exchange
   -> prot_Q16798  (extracellular)
   Genes: ME3

1074. prot_Q16816_exchange
   -> prot_Q16816  (extracellular)
   Genes: PHKG1

1075. prot_Q16822_exchange
   -> prot_Q16822  (extracellular)
   Genes: PCK2

1076. prot_Q16825_exchange
   -> prot_Q16825  (extracellular)
   Genes: PTPN21

1077. prot_Q16828_exchange
   -> prot_Q16828  (extracellular)
   Genes: DUSP6

1078. prot_Q16829_exchange
   -> prot_Q16829  (extracellular)
   Genes: DUSP7

1079. prot_Q16831_exchange
   -> prot_Q16831  (extracellular)
   Genes: UPP1

1080. prot_Q16836_exchange
   -> prot_Q16836  (extracellular)
   Genes: HADH

1081. prot_Q16842_exchange
   -> prot_Q16842  (extracellular)
   Genes: ST3GAL2

1082. prot_Q16850_exchange
   -> prot_Q16850  (extracellular)
   Genes: CYP51A1

1083. prot_Q16851_exchange
   -> prot_Q16851  (extracellular)
   Genes: UGP2

1084. prot_Q16853_exchange
   -> prot_Q16853  (extracellular)
   Genes: AOC3

1085. prot_Q16854_exchange
   -> prot_Q16854  (extracellular)
   Genes: DGUOK

1086. prot_Q16864_exchange
   -> prot_Q16864  (extracellular)
   Genes: ATP6V1F

1087. prot_Q16873_exchange
   -> prot_Q16873  (extracellular)
   Genes: LTC4S

1088. prot_Q16875_exchange
   -> prot_Q16875  (extracellular)
   Genes: PFKFB3

1089. prot_Q16877_exchange
   -> prot_Q16877  (extracellular)
   Genes: PFKFB4

1090. prot_Q16878_exchange
   -> prot_Q16878  (extracellular)
   Genes: CDO1

1091. prot_Q16880_exchange
   -> prot_Q16880  (extracellular)
   Genes: UGT8

1092. prot_Q16881_exchange
   -> prot_Q16881  (extracellular)
   Genes: TXNRD1

1093. prot_Q2M2I8_exchange
   -> prot_Q2M2I8  (extracellular)
   Genes: AAK1

1094. prot_Q2TAA5_exchange
   -> prot_Q2TAA5  (extracellular)
   Genes: ALG11

1095. prot_Q32M88_exchange
   -> prot_Q32M88  (extracellular)
   Genes: PGGHG

1096. prot_Q32NB8_exchange
   -> prot_Q32NB8  (extracellular)
   Genes: PGS1

1097. prot_Q38SD2_exchange
   -> prot_Q38SD2  (extracellular)
   Genes: LRRK1

1098. prot_Q3KQV9_exchange
   -> prot_Q3KQV9  (extracellular)
   Genes: UAP1L1

1099. prot_Q3LIE5_exchange
   -> prot_Q3LIE5  (extracellular)
   Genes: ADPRM

1100. prot_Q3LXA3_exchange
   -> prot_Q3LXA3  (extracellular)
   Genes: TKFC

1101. prot_Q3SY69_exchange
   -> prot_Q3SY69  (extracellular)
   Genes: ALDH1L2

1102. prot_Q495W5_exchange
   -> prot_Q495W5  (extracellular)
   Genes: POFUT4

1103. prot_Q4FZB7_exchange
   -> prot_Q4FZB7  (extracellular)
   Genes: KMT5B

1104. prot_Q4G0N4_exchange
   -> prot_Q4G0N4  (extracellular)
   Genes: NADK2

1105. prot_Q4G0W2_exchange
   -> prot_Q4G0W2  (extracellular)
   Genes: DUSP28

1106. prot_Q4G176_exchange
   -> prot_Q4G176  (extracellular)
   Genes: ACSF3

1107. prot_Q4L235_exchange
   -> prot_Q4L235  (extracellular)
   Genes: AASDH

1108. prot_Q4LE39_exchange
   -> prot_Q4LE39  (extracellular)
   Genes: ARID4B

1109. prot_Q53EU6_exchange
   -> prot_Q53EU6  (extracellular)
   Genes: GPAT3

1110. prot_Q53GQ0_exchange
   -> prot_Q53GQ0  (extracellular)
   Genes: HSD17B12

1111. prot_Q53H12_exchange
   -> prot_Q53H12  (extracellular)
   Genes: AGK

1112. prot_Q53H47_exchange
   -> prot_Q53H47  (extracellular)
   Genes: SETMAR

1113. prot_Q53H54_exchange
   -> prot_Q53H54  (extracellular)
   Genes: TYW2

1114. prot_Q53H96_exchange
   -> prot_Q53H96  (extracellular)
   Genes: PYCR3

1115. prot_Q56NI9_exchange
   -> prot_Q56NI9  (extracellular)
   Genes: ESCO2

1116. prot_Q5BKT4_exchange
   -> prot_Q5BKT4  (extracellular)
   Genes: ALG10

1117. prot_Q5EBM0_exchange
   -> prot_Q5EBM0  (extracellular)
   Genes: CMPK2

1118. prot_Q5FWF5_exchange
   -> prot_Q5FWF5  (extracellular)
   Genes: ESCO1

1119. prot_Q5H8A4_exchange
   -> prot_Q5H8A4  (extracellular)
   Genes: PIGG

1120. prot_Q5HYK3_exchange
   -> prot_Q5HYK3  (extracellular)
   Genes: COQ5

1121. prot_Q5I7T1_exchange
   -> prot_Q5I7T1  (extracellular)
   Genes: ALG10B

1122. prot_Q5JPH6_exchange
   -> prot_Q5JPH6  (extracellular)
   Genes: EARS2

1123. prot_Q5JRA6_exchange
   -> prot_Q5JRA6  (extracellular)
   Genes: MIA3

1124. prot_Q5JZY3_exchange
   -> prot_Q5JZY3  (extracellular)
   Genes: EPHA10

1125. prot_Q5K4L6_exchange
   -> prot_Q5K4L6  (extracellular)
   Genes: SLC27A3

1126. prot_Q5KSL6_exchange
   -> prot_Q5KSL6  (extracellular)
   Genes: DGKK

1127. prot_Q5SGD2_exchange
   -> prot_Q5SGD2  (extracellular)
   Genes: PPM1L

1128. prot_Q5SRE5_exchange
   -> prot_Q5SRE5  (extracellular)
   Genes: NUP188

1129. prot_Q5SSQ6_exchange
   -> prot_Q5SSQ6  (extracellular)
   Genes: SAPCD1

1130. prot_Q5SY16_exchange
   -> prot_Q5SY16  (extracellular)
   Genes: NOL9

1131. prot_Q5T2R2_exchange
   -> prot_Q5T2R2  (extracellular)
   Genes: PDSS1

1132. prot_Q5T9C9_exchange
   -> prot_Q5T9C9  (extracellular)
   Genes: PIP5KL1

1133. prot_Q5TAX3_exchange
   -> prot_Q5TAX3  (extracellular)
   Genes: TUT4

1134. prot_Q5TC12_exchange
   -> prot_Q5TC12  (extracellular)
   Genes: ATPAF1

1135. prot_Q5TCS8_exchange
   -> prot_Q5TCS8  (extracellular)
   Genes: AK9

1136. prot_Q5TCX8_exchange
   -> prot_Q5TCX8  (extracellular)
   Genes: MAP3K21

1137. prot_Q5UE93_exchange
   -> prot_Q5UE93  (extracellular)
   Genes: PIK3R6

1138. prot_Q5VT25_exchange
   -> prot_Q5VT25  (extracellular)
   Genes: CDC42BPA

1139. prot_Q5VTY9_exchange
   -> prot_Q5VTY9  (extracellular)
   Genes: HHAT

1140. prot_Q5VWC8_exchange
   -> prot_Q5VWC8  (extracellular)
   Genes: HACD4

1141. prot_Q5VYS8_exchange
   -> prot_Q5VYS8  (extracellular)
   Genes: TUT7

1142. prot_Q5W0Z9_exchange
   -> prot_Q5W0Z9  (extracellular)
   Genes: ZDHHC20

1143. prot_Q5XG87_exchange
   -> prot_Q5XG87  (extracellular)
   Genes: TENT4A

1144. prot_Q5XPI4_exchange
   -> prot_Q5XPI4  (extracellular)
   Genes: RNF123

1145. prot_Q63HM1_exchange
   -> prot_Q63HM1  (extracellular)
   Genes: AFMID

1146. prot_Q643R3_exchange
   -> prot_Q643R3  (extracellular)
   Genes: LPCAT4

1147. prot_Q67FW5_exchange
   -> prot_Q67FW5  (extracellular)
   Genes: QTGAL

1148. prot_Q68CP4_exchange
   -> prot_Q68CP4  (extracellular)
   Genes: HGSNAT

1149. prot_Q68CQ7_exchange
   -> prot_Q68CQ7  (extracellular)
   Genes: GLT8D1

1150. prot_Q6GMV1_exchange
   -> prot_Q6GMV1  (extracellular)
   Genes: ENSG00000189366

1151. prot_Q6IA69_exchange
   -> prot_Q6IA69  (extracellular)
   Genes: NADSYN1

1152. prot_Q6IPT4_exchange
   -> prot_Q6IPT4  (extracellular)
   Genes: CYB5R5

1153. prot_Q6JQN1_exchange
   -> prot_Q6JQN1  (extracellular)
   Genes: ACAD10

1154. prot_Q6L9W6_exchange
   -> prot_Q6L9W6  (extracellular)
   Genes: B4GALNT3

1155. prot_Q6NVY1_exchange
   -> prot_Q6NVY1  (extracellular)
   Genes: HIBCH

1156. prot_Q6P0Q8_exchange
   -> prot_Q6P0Q8  (extracellular)
   Genes: MAST2

1157. prot_Q6P1A2_exchange
   -> prot_Q6P1A2  (extracellular)
   Genes: LPCAT3

1158. prot_Q6P1M0_exchange
   -> prot_Q6P1M0  (extracellular)
   Genes: SLC27A4

1159. prot_Q6P4F1_exchange
   -> prot_Q6P4F1  (extracellular)
   Genes: POFUT3

1160. prot_Q6P9A2_exchange
   -> prot_Q6P9A2  (extracellular)
   Genes: GALNT18

1161. prot_Q6P9G0_exchange
   -> prot_Q6P9G0  (extracellular)
   Genes: CYB5D1

1162. prot_Q6PCB7_exchange
   -> prot_Q6PCB7  (extracellular)
   Genes: SLC27A1

1163. prot_Q6PCE3_exchange
   -> prot_Q6PCE3  (extracellular)
   Genes: PGM2L1

1164. prot_Q6PFW1_exchange
   -> prot_Q6PFW1  (extracellular)
   Genes: PPIP5K1

1165. prot_Q6PHR2_exchange
   -> prot_Q6PHR2  (extracellular)
   Genes: ULK3

1166. prot_Q6PIF2_exchange
   -> prot_Q6PIF2  (extracellular)
   Genes: SYCE2

1167. prot_Q6PII5_exchange
   -> prot_Q6PII5  (extracellular)
   Genes: HAGHL

1168. prot_Q6PIY7_exchange
   -> prot_Q6PIY7  (extracellular)
   Genes: TENT2

1169. prot_Q6PKH6_exchange
   -> prot_Q6PKH6  (extracellular)
   Genes: DHRS4L2

1170. prot_Q6PRD7_exchange
   -> prot_Q6PRD7  (extracellular)
   Genes: CEMP1

1171. prot_Q6QHC5_exchange
   -> prot_Q6QHC5  (extracellular)
   Genes: DEGS2

1172. prot_Q6QHF9_exchange
   -> prot_Q6QHF9  (extracellular)
   Genes: PAOX

1173. prot_Q6SA08_exchange
   -> prot_Q6SA08  (extracellular)
   Genes: TSSK4

1174. prot_Q6UB35_exchange
   -> prot_Q6UB35  (extracellular)
   Genes: MTHFD1L

1175. prot_Q6UWP7_exchange
   -> prot_Q6UWP7  (extracellular)
   Genes: LCLAT1

1176. prot_Q6UWU2_exchange
   -> prot_Q6UWU2  (extracellular)
   Genes: GLB1L

1177. prot_Q6UWW8_exchange
   -> prot_Q6UWW8  (extracellular)
   Genes: CES3

1178. prot_Q6UX72_exchange
   -> prot_Q6UX72  (extracellular)
   Genes: B3GNT9

1179. prot_Q6UX98_exchange
   -> prot_Q6UX98  (extracellular)
   Genes: ZDHHC24

1180. prot_Q6VVX0_exchange
   -> prot_Q6VVX0  (extracellular)
   Genes: CYP2R1

1181. prot_Q6XPS3_exchange
   -> prot_Q6XPS3  (extracellular)
   Genes: TPTE2

1182. prot_Q6XQN6_exchange
   -> prot_Q6XQN6  (extracellular)
   Genes: NAPRT

1183. prot_Q6XUX3_exchange
   -> prot_Q6XUX3  (extracellular)
   Genes: DSTYK

1184. prot_Q6Y1H2_exchange
   -> prot_Q6Y1H2  (extracellular)
   Genes: HACD2

1185. prot_Q6Y288_exchange
   -> prot_Q6Y288  (extracellular)
   Genes: B3GLCT

1186. prot_Q6YFQ2_exchange
   -> prot_Q6YFQ2  (extracellular)
   Genes: COX6B2

1187. prot_Q6YP21_exchange
   -> prot_Q6YP21  (extracellular)
   Genes: KYAT3

1188. prot_Q6ZMB0_exchange
   -> prot_Q6ZMB0  (extracellular)
   Genes: B3GNT6

1189. prot_Q6ZMG9_exchange
   -> prot_Q6ZMG9  (extracellular)
   Genes: CERS6

1190. prot_Q6ZNC8_exchange
   -> prot_Q6ZNC8  (extracellular)
   Genes: MBOAT1

1191. prot_Q6ZNR0_exchange
   -> prot_Q6ZNR0  (extracellular)
   Genes: TMEM91

1192. prot_Q6ZS86_exchange
   -> prot_Q6ZS86  (extracellular)
   Genes: GK5

1193. prot_Q6ZT21_exchange
   -> prot_Q6ZT21  (extracellular)
   Genes: TMPPE

1194. prot_Q6ZVD8_exchange
   -> prot_Q6ZVD8  (extracellular)
   Genes: PHLPP2

1195. prot_Q6ZWL3_exchange
   -> prot_Q6ZWL3  (extracellular)
   Genes: CYP4V2

1196. prot_Q6ZWT7_exchange
   -> prot_Q6ZWT7  (extracellular)
   Genes: MBOAT2

1197. prot_Q709F0_exchange
   -> prot_Q709F0  (extracellular)
   Genes: ACAD11

1198. prot_Q75T13_exchange
   -> prot_Q75T13  (extracellular)
   Genes: PGAP1

1199. prot_Q76I76_exchange
   -> prot_Q76I76  (extracellular)
   Genes: SSH2

1200. prot_Q7KZI7_exchange
   -> prot_Q7KZI7  (extracellular)
   Genes: MARK2

1201. prot_Q7KZN9_exchange
   -> prot_Q7KZN9  (extracellular)
   Genes: COX15

1202. prot_Q7L1T6_exchange
   -> prot_Q7L1T6  (extracellular)
   Genes: CYB5R4

1203. prot_Q7L266_exchange
   -> prot_Q7L266  (extracellular)
   Genes: ASRGL1

1204. prot_Q7L7X3_exchange
   -> prot_Q7L7X3  (extracellular)
   Genes: TAOK1

1205. prot_Q7LG56_exchange
   -> prot_Q7LG56  (extracellular)
   Genes: RRM2B

1206. prot_Q7LGA3_exchange
   -> prot_Q7LGA3  (extracellular)
   Genes: HS2ST1

1207. prot_Q7LGC8_exchange
   -> prot_Q7LGC8  (extracellular)
   Genes: CHST3

1208. prot_Q7Z2Z2_exchange
   -> prot_Q7Z2Z2  (extracellular)
   Genes: EFL1

1209. prot_Q7Z3B4_exchange
   -> prot_Q7Z3B4  (extracellular)
   Genes: NUP54

1210. prot_Q7Z4W1_exchange
   -> prot_Q7Z4W1  (extracellular)
   Genes: DCXR

1211. prot_Q7Z5J1_exchange
   -> prot_Q7Z5J1  (extracellular)
   Genes: HSD11B1L

1212. prot_Q86SF2_exchange
   -> prot_Q86SF2  (extracellular)
   Genes: GALNT7

1213. prot_Q86SG6_exchange
   -> prot_Q86SG6  (extracellular)
   Genes: NEK8

1214. prot_Q86SQ9_exchange
   -> prot_Q86SQ9  (extracellular)
   Genes: DHDDS

1215. prot_Q86SR1_exchange
   -> prot_Q86SR1  (extracellular)
   Genes: GALNT10

1216. prot_Q86T03_exchange
   -> prot_Q86T03  (extracellular)
   Genes: PIP4P1

1217. prot_Q86TP1_exchange
   -> prot_Q86TP1  (extracellular)
   Genes: PRUNE1

1218. prot_Q86TX2_exchange
   -> prot_Q86TX2  (extracellular)
   Genes: ACOT1

1219. prot_Q86UE8_exchange
   -> prot_Q86UE8  (extracellular)
   Genes: TLK2

1220. prot_Q86UL3_exchange
   -> prot_Q86UL3  (extracellular)
   Genes: GPAT4

1221. prot_Q86UX6_exchange
   -> prot_Q86UX6  (extracellular)
   Genes: STK32C

1222. prot_Q86UY6_exchange
   -> prot_Q86UY6  (extracellular)
   Genes: NAA40

1223. prot_Q86UY8_exchange
   -> prot_Q86UY8  (extracellular)
   Genes: NT5DC3

1224. prot_Q86V21_exchange
   -> prot_Q86V21  (extracellular)
   Genes: AACS

1225. prot_Q86V86_exchange
   -> prot_Q86V86  (extracellular)
   Genes: PIM3

1226. prot_Q86V88_exchange
   -> prot_Q86V88  (extracellular)
   Genes: MDP1

1227. prot_Q86VD9_exchange
   -> prot_Q86VD9  (extracellular)
   Genes: PIGZ

1228. prot_Q86VZ5_exchange
   -> prot_Q86VZ5  (extracellular)
   Genes: SGMS1

1229. prot_Q86WK7_exchange
   -> prot_Q86WK7  (extracellular)
   Genes: AMIGO3

1230. prot_Q86WU2_exchange
   -> prot_Q86WU2  (extracellular)
   Genes: LDHD

1231. prot_Q86X52_exchange
   -> prot_Q86X52  (extracellular)
   Genes: CHSY1

1232. prot_Q86XF0_exchange
   -> prot_Q86XF0  (extracellular)
   Genes: DHFR2

1233. prot_Q86XI6_exchange
   -> prot_Q86XI6  (extracellular)
   Genes: PPP1R3B

1234. prot_Q86XP1_exchange
   -> prot_Q86XP1  (extracellular)
   Genes: DGKH

1235. prot_Q86Y07_exchange
   -> prot_Q86Y07  (extracellular)
   Genes: VRK2

1236. prot_Q86Y39_exchange
   -> prot_Q86Y39  (extracellular)
   Genes: NDUFA11

1237. prot_Q86Y97_exchange
   -> prot_Q86Y97  (extracellular)
   Genes: KMT5C

1238. prot_Q86YH6_exchange
   -> prot_Q86YH6  (extracellular)
   Genes: PDSS2

1239. prot_Q86YN1_exchange
   -> prot_Q86YN1  (extracellular)
   Genes: DOLPP1

1240. prot_Q86YV5_exchange
   -> prot_Q86YV5  (extracellular)
   Genes: PRAG1

1241. prot_Q86YV6_exchange
   -> prot_Q86YV6  (extracellular)
   Genes: MYLK4

1242. prot_Q86Z02_exchange
   -> prot_Q86Z02  (extracellular)
   Genes: HIPK1

1243. prot_Q8IU85_exchange
   -> prot_Q8IU85  (extracellular)
   Genes: CAMK1D

1244. prot_Q8IUH4_exchange
   -> prot_Q8IUH4  (extracellular)
   Genes: ZDHHC13

1245. prot_Q8IUH5_exchange
   -> prot_Q8IUH5  (extracellular)
   Genes: ZDHHC17

1246. prot_Q8IUZ5_exchange
   -> prot_Q8IUZ5  (extracellular)
   Genes: PHYKPL

1247. prot_Q8IV08_exchange
   -> prot_Q8IV08  (extracellular)
   Genes: PLD3

1248. prot_Q8IV16_exchange
   -> prot_Q8IV16  (extracellular)
   Genes: GPIHBP1

1249. prot_Q8IV63_exchange
   -> prot_Q8IV63  (extracellular)
   Genes: VRK3

1250. prot_Q8IVF5_exchange
   -> prot_Q8IVF5  (extracellular)
   Genes: TIAM2

1251. prot_Q8IVH4_exchange
   -> prot_Q8IVH4  (extracellular)
   Genes: ENSG00000151611

1252. prot_Q8IVH8_exchange
   -> prot_Q8IVH8  (extracellular)
   Genes: MAP4K3

1253. prot_Q8IVQ6_exchange
   -> prot_Q8IVQ6  (extracellular)
   Genes: ZDHHC21

1254. prot_Q8IVS2_exchange
   -> prot_Q8IVS2  (extracellular)
   Genes: MCAT

1255. prot_Q8IVS8_exchange
   -> prot_Q8IVS8  (extracellular)
   Genes: GLYCTK

1256. prot_Q8IVW4_exchange
   -> prot_Q8IVW4  (extracellular)
   Genes: CDKL3

1257. prot_Q8IW41_exchange
   -> prot_Q8IW41  (extracellular)
   Genes: MAPKAPK5

1258. prot_Q8IWU2_exchange
   -> prot_Q8IWU2  (extracellular)
   Genes: LMTK2

1259. prot_Q8IX04_exchange
   -> prot_Q8IX04  (extracellular)
   Genes: UEVLD

1260. prot_Q8IXJ6_exchange
   -> prot_Q8IXJ6  (extracellular)
   Genes: SIRT2

1261. prot_Q8IXW5_exchange
   -> prot_Q8IXW5  (extracellular)
   Genes: RPAP2

1262. prot_Q8IY17_exchange
   -> prot_Q8IY17  (extracellular)
   Genes: PNPLA6

1263. prot_Q8IY26_exchange
   -> prot_Q8IY26  (extracellular)
   Genes: PLPP6

1264. prot_Q8IYP9_exchange
   -> prot_Q8IYP9  (extracellular)
   Genes: ZDHHC23

1265. prot_Q8IZ52_exchange
   -> prot_Q8IZ52  (extracellular)
   Genes: CHPF

1266. prot_Q8IZD2_exchange
   -> prot_Q8IZD2  (extracellular)
   Genes: KMT2E

1267. prot_Q8IZL9_exchange
   -> prot_Q8IZL9  (extracellular)
   Genes: CDK20

1268. prot_Q8IZN3_exchange
   -> prot_Q8IZN3  (extracellular)
   Genes: ZDHHC14

1269. prot_Q8IZV5_exchange
   -> prot_Q8IZV5  (extracellular)
   Genes: RDH10

1270. prot_Q8N0V5_exchange
   -> prot_Q8N0V5  (extracellular)
   Genes: GCNT2

1271. prot_Q8N0W3_exchange
   -> prot_Q8N0W3  (extracellular)
   Genes: FCSK

1272. prot_Q8N0X4_exchange
   -> prot_Q8N0X4  (extracellular)
   Genes: CLYBL

1273. prot_Q8N142_exchange
   -> prot_Q8N142  (extracellular)
   Genes: ADSS1

1274. prot_Q8N159_exchange
   -> prot_Q8N159  (extracellular)
   Genes: NAGS

1275. prot_Q8N1F7_exchange
   -> prot_Q8N1F7  (extracellular)
   Genes: NUP93

1276. prot_Q8N1Q1_exchange
   -> prot_Q8N1Q1  (extracellular)
   Genes: CA13

1277. prot_Q8N2K0_exchange
   -> prot_Q8N2K0  (extracellular)
   Genes: ABHD12

1278. prot_Q8N335_exchange
   -> prot_Q8N335  (extracellular)
   Genes: GPD1L

1279. prot_Q8N3E9_exchange
   -> prot_Q8N3E9  (extracellular)
   Genes: PLCD3

1280. prot_Q8N3J5_exchange
   -> prot_Q8N3J5  (extracellular)
   Genes: PPM1K

1281. prot_Q8N4A0_exchange
   -> prot_Q8N4A0  (extracellular)
   Genes: GALNT4

1282. prot_Q8N4C8_exchange
   -> prot_Q8N4C8  (extracellular)
   Genes: MINK1

1283. prot_Q8N4L2_exchange
   -> prot_Q8N4L2  (extracellular)
   Genes: PIP4P2

1284. prot_Q8N4Q0_exchange
   -> prot_Q8N4Q0  (extracellular)
   Genes: PTGR3

1285. prot_Q8N4T8_exchange
   -> prot_Q8N4T8  (extracellular)
   Genes: CBR4

1286. prot_Q8N5B7_exchange
   -> prot_Q8N5B7  (extracellular)
   Genes: CERS5

1287. prot_Q8N5D6_exchange
   -> prot_Q8N5D6  (extracellular)
   Genes: GBGT1

1288. prot_Q8N5M1_exchange
   -> prot_Q8N5M1  (extracellular)
   Genes: ATPAF2

1289. prot_Q8N5Z0_exchange
   -> prot_Q8N5Z0  (extracellular)
   Genes: AADAT

1290. prot_Q8N6G5_exchange
   -> prot_Q8N6G5  (extracellular)
   Genes: CSGALNACT2

1291. prot_Q8N6M5_exchange
   -> prot_Q8N6M5  (extracellular)
   Genes: ALLC

1292. prot_Q8N6T7_exchange
   -> prot_Q8N6T7  (extracellular)
   Genes: SIRT6

1293. prot_Q8NB16_exchange
   -> prot_Q8NB16  (extracellular)
   Genes: MLKL

1294. prot_Q8NB49_exchange
   -> prot_Q8NB49  (extracellular)
   Genes: ATP11C

1295. prot_Q8NBE8_exchange
   -> prot_Q8NBE8  (extracellular)
   Genes: ENSG00000213160

1296. prot_Q8NBJ5_exchange
   -> prot_Q8NBJ5  (extracellular)
   Genes: COLGALT1

1297. prot_Q8NBL1_exchange
   -> prot_Q8NBL1  (extracellular)
   Genes: POGLUT1

1298. prot_Q8NBN7_exchange
   -> prot_Q8NBN7  (extracellular)
   Genes: RDH13

1299. prot_Q8NBQ5_exchange
   -> prot_Q8NBQ5  (extracellular)
   Genes: HSD17B11

1300. prot_Q8NBX0_exchange
   -> prot_Q8NBX0  (extracellular)
   Genes: SCCPDH

1301. prot_Q8NBZ7_exchange
   -> prot_Q8NBZ7  (extracellular)
   Genes: UXS1

1302. prot_Q8NCC3_exchange
   -> prot_Q8NCC3  (extracellular)
   Genes: PLA2G15

1303. prot_Q8NCE2_exchange
   -> prot_Q8NCE2  (extracellular)
   Genes: MTMR14

1304. prot_Q8NCG7_exchange
   -> prot_Q8NCG7  (extracellular)
   Genes: DAGLB

1305. prot_Q8NCH0_exchange
   -> prot_Q8NCH0  (extracellular)
   Genes: CHST14

1306. prot_Q8NCJ5_exchange
   -> prot_Q8NCJ5  (extracellular)
   Genes: SPRYD3

1307. prot_Q8NCL4_exchange
   -> prot_Q8NCL4  (extracellular)
   Genes: GALNT6

1308. prot_Q8NCN5_exchange
   -> prot_Q8NCN5  (extracellular)
   Genes: PDPR

1309. prot_Q8NCR0_exchange
   -> prot_Q8NCR0  (extracellular)
   Genes: B3GALNT2

1310. prot_Q8NCW6_exchange
   -> prot_Q8NCW6  (extracellular)
   Genes: GALNT11

1311. prot_Q8NEB5_exchange
   -> prot_Q8NEB5  (extracellular)
   Genes: PLPP5

1312. prot_Q8NEB9_exchange
   -> prot_Q8NEB9  (extracellular)
   Genes: PIK3C3

1313. prot_Q8NEJ0_exchange
   -> prot_Q8NEJ0  (extracellular)
   Genes: DUSP18

1314. prot_Q8NER5_exchange
   -> prot_Q8NER5  (extracellular)
   Genes: ACVR1C

1315. prot_Q8NEY4_exchange
   -> prot_Q8NEY4  (extracellular)
   Genes: ATP6V1C2

1316. prot_Q8NEZ4_exchange
   -> prot_Q8NEZ4  (extracellular)
   Genes: KMT2C

1317. prot_Q8NF37_exchange
   -> prot_Q8NF37  (extracellular)
   Genes: LPCAT1

1318. prot_Q8NFF5_exchange
   -> prot_Q8NFF5  (extracellular)
   Genes: FLAD1

1319. prot_Q8NFH3_exchange
   -> prot_Q8NFH3  (extracellular)
   Genes: NUP43

1320. prot_Q8NFH4_exchange
   -> prot_Q8NFH4  (extracellular)
   Genes: NUP37

1321. prot_Q8NFH5_exchange
   -> prot_Q8NFH5  (extracellular)
   Genes: NUP35

1322. prot_Q8NFI3_exchange
   -> prot_Q8NFI3  (extracellular)
   Genes: ENGASE

1323. prot_Q8NFU5_exchange
   -> prot_Q8NFU5  (extracellular)
   Genes: IPMK

1324. prot_Q8NFW8_exchange
   -> prot_Q8NFW8  (extracellular)
   Genes: CMAS

1325. prot_Q8NG66_exchange
   -> prot_Q8NG66  (extracellular)
   Genes: NEK11

1326. prot_Q8NHU3_exchange
   -> prot_Q8NHU3  (extracellular)
   Genes: SGMS2

1327. prot_Q8TAS1_exchange
   -> prot_Q8TAS1  (extracellular)
   Genes: UHMK1

1328. prot_Q8TBE9_exchange
   -> prot_Q8TBE9  (extracellular)
   Genes: NANP

1329. prot_Q8TBF5_exchange
   -> prot_Q8TBF5  (extracellular)
   Genes: PIGX

1330. prot_Q8TBX8_exchange
   -> prot_Q8TBX8  (extracellular)
   Genes: PIP4K2C

1331. prot_Q8TC12_exchange
   -> prot_Q8TC12  (extracellular)
   Genes: RDH11

1332. prot_Q8TCD5_exchange
   -> prot_Q8TCD5  (extracellular)
   Genes: NT5C

1333. prot_Q8TCD6_exchange
   -> prot_Q8TCD6  (extracellular)
   Genes: PHOSPHO2

1334. prot_Q8TCG2_exchange
   -> prot_Q8TCG2  (extracellular)
   Genes: PI4K2B

1335. prot_Q8TCJ2_exchange
   -> prot_Q8TCJ2  (extracellular)
   Genes: STT3B

1336. prot_Q8TCT0_exchange
   -> prot_Q8TCT0  (extracellular)
   Genes: CERK

1337. prot_Q8TD19_exchange
   -> prot_Q8TD19  (extracellular)
   Genes: NEK9

1338. prot_Q8TD30_exchange
   -> prot_Q8TD30  (extracellular)
   Genes: GPT2

1339. prot_Q8TDC3_exchange
   -> prot_Q8TDC3  (extracellular)
   Genes: BRSK1

1340. prot_Q8TDQ7_exchange
   -> prot_Q8TDQ7  (extracellular)
   Genes: GNPDA2

1341. prot_Q8TDR2_exchange
   -> prot_Q8TDR2  (extracellular)
   Genes: STK35

1342. prot_Q8TDX6_exchange
   -> prot_Q8TDX6  (extracellular)
   Genes: CSGALNACT1

1343. prot_Q8TDX7_exchange
   -> prot_Q8TDX7  (extracellular)
   Genes: NEK7

1344. prot_Q8TE04_exchange
   -> prot_Q8TE04  (extracellular)
   Genes: PANK1

1345. prot_Q8TE77_exchange
   -> prot_Q8TE77  (extracellular)
   Genes: SSH3

1346. prot_Q8TE99_exchange
   -> prot_Q8TE99  (extracellular)
   Genes: PXYLP1

1347. prot_Q8TEK3_exchange
   -> prot_Q8TEK3  (extracellular)
   Genes: DOT1L

1348. prot_Q8TEM1_exchange
   -> prot_Q8TEM1  (extracellular)
   Genes: NUP210

1349. prot_Q8TEQ8_exchange
   -> prot_Q8TEQ8  (extracellular)
   Genes: PIGO

1350. prot_Q8TET4_exchange
   -> prot_Q8TET4  (extracellular)
   Genes: GANC

1351. prot_Q8WTS1_exchange
   -> prot_Q8WTS1  (extracellular)
   Genes: ABHD5

1352. prot_Q8WTS6_exchange
   -> prot_Q8WTS6  (extracellular)
   Genes: ENSG00000145391

1353. prot_Q8WUK0_exchange
   -> prot_Q8WUK0  (extracellular)
   Genes: PTPMT1

1354. prot_Q8WUM0_exchange
   -> prot_Q8WUM0  (extracellular)
   Genes: NUP133

1355. prot_Q8WUY8_exchange
   -> prot_Q8WUY8  (extracellular)
   Genes: NAT14

1356. prot_Q8WVB3_exchange
   -> prot_Q8WVB3  (extracellular)
   Genes: HEXD

1357. prot_Q8WVQ1_exchange
   -> prot_Q8WVQ1  (extracellular)
   Genes: CANT1

1358. prot_Q8WVX9_exchange
   -> prot_Q8WVX9  (extracellular)
   Genes: FAR1

1359. prot_Q8WVY7_exchange
   -> prot_Q8WVY7  (extracellular)
   Genes: UBLCP1

1360. prot_Q8WWY3_exchange
   -> prot_Q8WWY3  (extracellular)
   Genes: PRPF31

1361. prot_Q8WXE1_exchange
   -> prot_Q8WXE1  (extracellular)
   Genes: ENSG00000164053

1362. prot_Q8WXI4_exchange
   -> prot_Q8WXI4  (extracellular)
   Genes: ACOT11

1363. prot_Q8WYK0_exchange
   -> prot_Q8WYK0  (extracellular)
   Genes: ACOT12

1364. prot_Q8WYL5_exchange
   -> prot_Q8WYL5  (extracellular)
   Genes: SSH1

1365. prot_Q8WZ04_exchange
   -> prot_Q8WZ04  (extracellular)
   Genes: LRRC51

1366. prot_Q8WZA1_exchange
   -> prot_Q8WZA1  (extracellular)
   Genes: POMGNT1

1367. prot_Q92187_exchange
   -> prot_Q92187  (extracellular)
   Genes: ST8SIA4

1368. prot_Q92506_exchange
   -> prot_Q92506  (extracellular)
   Genes: HSD17B8

1369. prot_Q92521_exchange
   -> prot_Q92521  (extracellular)
   Genes: PIGB

1370. prot_Q92523_exchange
   -> prot_Q92523  (extracellular)
   Genes: CPT1B

1371. prot_Q92535_exchange
   -> prot_Q92535  (extracellular)
   Genes: PIGC

1372. prot_Q92539_exchange
   -> prot_Q92539  (extracellular)
   Genes: LPIN2

1373. prot_Q92551_exchange
   -> prot_Q92551  (extracellular)
   Genes: IP6K1

1374. prot_Q92562_exchange
   -> prot_Q92562  (extracellular)
   Genes: FIG4

1375. prot_Q92569_exchange
   -> prot_Q92569  (extracellular)
   Genes: PIK3R3

1376. prot_Q92604_exchange
   -> prot_Q92604  (extracellular)
   Genes: LPGAT1

1377. prot_Q92621_exchange
   -> prot_Q92621  (extracellular)
   Genes: NUP205

1378. prot_Q92630_exchange
   -> prot_Q92630  (extracellular)
   Genes: DYRK2

1379. prot_Q92643_exchange
   -> prot_Q92643  (extracellular)
   Genes: PIGK

1380. prot_Q92685_exchange
   -> prot_Q92685  (extracellular)
   Genes: ALG3

1381. prot_Q92729_exchange
   -> prot_Q92729  (extracellular)
   Genes: PTPRU

1382. prot_Q92781_exchange
   -> prot_Q92781  (extracellular)
   Genes: RDH5

1383. prot_Q92800_exchange
   -> prot_Q92800  (extracellular)
   Genes: EZH1

1384. prot_Q92813_exchange
   -> prot_Q92813  (extracellular)
   Genes: DIO2

1385. prot_Q92820_exchange
   -> prot_Q92820  (extracellular)
   Genes: GGH

1386. prot_Q92835_exchange
   -> prot_Q92835  (extracellular)
   Genes: INPP5D

1387. prot_Q92871_exchange
   -> prot_Q92871  (extracellular)
   Genes: PMM1

1388. prot_Q92903_exchange
   -> prot_Q92903  (extracellular)
   Genes: CDS1

1389. prot_Q92918_exchange
   -> prot_Q92918  (extracellular)
   Genes: MAP4K1

1390. prot_Q92932_exchange
   -> prot_Q92932  (extracellular)
   Genes: PTPRN2

1391. prot_Q92947_exchange
   -> prot_Q92947  (extracellular)
   Genes: GCDH

1392. prot_Q92988_exchange
   -> prot_Q92988  (extracellular)
   Genes: DLX4

1393. prot_Q93015_exchange
   -> prot_Q93015  (extracellular)
   Genes: NAA80

1394. prot_Q93050_exchange
   -> prot_Q93050  (extracellular)
   Genes: ATP6V0A1

1395. prot_Q93063_exchange
   -> prot_Q93063  (extracellular)
   Genes: EXT2

1396. prot_Q93096_exchange
   -> prot_Q93096  (extracellular)
   Genes: PTP4A1

1397. prot_Q93099_exchange
   -> prot_Q93099  (extracellular)
   Genes: HGD

1398. prot_Q93100_exchange
   -> prot_Q93100  (extracellular)
   Genes: PHKB

1399. prot_Q969F9_exchange
   -> prot_Q969F9  (extracellular)
   Genes: HPS3

1400. prot_Q969G6_exchange
   -> prot_Q969G6  (extracellular)
   Genes: RFK

1401. prot_Q969N2_exchange
   -> prot_Q969N2  (extracellular)
   Genes: PIGT

1402. prot_Q969S9_exchange
   -> prot_Q969S9  (extracellular)
   Genes: GFM2

1403. prot_Q969T7_exchange
   -> prot_Q969T7  (extracellular)
   Genes: NT5C3B

1404. prot_Q969W1_exchange
   -> prot_Q969W1  (extracellular)
   Genes: ZDHHC16

1405. prot_Q969X2_exchange
   -> prot_Q969X2  (extracellular)
   Genes: ST6GALNAC6

1406. prot_Q96A05_exchange
   -> prot_Q96A05  (extracellular)
   Genes: ATP6V1E2

1407. prot_Q96AB6_exchange
   -> prot_Q96AB6  (extracellular)
   Genes: NTAN1

1408. prot_Q96AD5_exchange
   -> prot_Q96AD5  (extracellular)
   Genes: PNPLA2

1409. prot_Q96AT9_exchange
   -> prot_Q96AT9  (extracellular)
   Genes: RPE

1410. prot_Q96BR1_exchange
   -> prot_Q96BR1  (extracellular)
   Genes: SGK3

1411. prot_Q96C11_exchange
   -> prot_Q96C11  (extracellular)
   Genes: FGGY

1412. prot_Q96C23_exchange
   -> prot_Q96C23  (extracellular)
   Genes: GALM

1413. prot_Q96C36_exchange
   -> prot_Q96C36  (extracellular)
   Genes: PYCR2

1414. prot_Q96C45_exchange
   -> prot_Q96C45  (extracellular)
   Genes: ULK4